Glycine_max_SEED_model (dengxiao01/model_contorl): long-chain fatty acid activation
Organism: Glycine max
9 reactions and 15 genes.
The model file names no subsystems; reactions are grouped by the subsystem or pathway that their identifiers have in BiGG, VMH, KEGG or MetaCyc, so a group may be only a fragment of its pathway.

1. acyl coenzyme A ligase d0, EC 6.2.1.3
   ATP + CoA + Myristic acid => PPi + AMP + H+ + Myristoyl-CoA  (stroma_0)
   Genes: Glyma.19G218300.1 or Glyma.12G047400.1 or Glyma.11G122500.1 or Glyma.14G149700.1 or Glyma.20G007900.1 or Glyma.03G221400.1 or Glyma.20G143900.1 or Glyma.01G225200.1 or Glyma.10G249700.1 or Glyma.20G060300.1 or Glyma.13G079900.1 or Glyma.05G216600.1 or Glyma.06G112900.1 or Glyma.07G161900.1 or Glyma.11G017900.1

2. acyl coenzyme A ligase r0, EC 6.2.1.3
   ATP + CoA + Myristic acid => PPi + AMP + H+ + Myristoyl-CoA  (endoplasmic_Reticulum_0)
   Genes: Glyma.19G218300.1 or Glyma.12G047400.1 or Glyma.11G122500.1 or Glyma.14G149700.1 or Glyma.20G007900.1 or Glyma.03G221400.1 or Glyma.20G143900.1 or Glyma.01G225200.1 or Glyma.10G249700.1 or Glyma.20G060300.1 or Glyma.13G079900.1 or Glyma.05G216600.1 or Glyma.06G112900.1 or Glyma.07G161900.1 or Glyma.11G017900.1

3. acyl coenzyme A ligase x0, EC 6.2.1.3
   ATP + CoA + Myristic acid => PPi + AMP + H+ + Myristoyl-CoA  (peroxisome_0)
   Genes: Glyma.19G218300.1 or Glyma.12G047400.1 or Glyma.11G122500.1 or Glyma.14G149700.1 or Glyma.20G007900.1 or Glyma.03G221400.1 or Glyma.20G143900.1 or Glyma.01G225200.1 or Glyma.10G249700.1 or Glyma.20G060300.1 or Glyma.13G079900.1 or Glyma.05G216600.1 or Glyma.06G112900.1 or Glyma.07G161900.1 or Glyma.11G017900.1

4. acyl coenzyme A ligase d0, EC 6.2.1.3
   ATP + CoA + ocdca => PPi + AMP + H+ + strcoa  (stroma_0)
   Genes: Glyma.19G218300.1 or Glyma.12G047400.1 or Glyma.11G122500.1 or Glyma.14G149700.1 or Glyma.20G007900.1 or Glyma.03G221400.1 or Glyma.20G143900.1 or Glyma.01G225200.1 or Glyma.10G249700.1 or Glyma.20G060300.1 or Glyma.13G079900.1 or Glyma.05G216600.1 or Glyma.06G112900.1 or Glyma.07G161900.1 or Glyma.11G017900.1

5. acyl coenzyme A ligase r0, EC 6.2.1.3
   ATP + CoA + ocdca => PPi + AMP + H+ + strcoa  (endoplasmic_Reticulum_0)
   Genes: Glyma.19G218300.1 or Glyma.12G047400.1 or Glyma.11G122500.1 or Glyma.14G149700.1 or Glyma.20G007900.1 or Glyma.03G221400.1 or Glyma.20G143900.1 or Glyma.01G225200.1 or Glyma.10G249700.1 or Glyma.20G060300.1 or Glyma.13G079900.1 or Glyma.05G216600.1 or Glyma.06G112900.1 or Glyma.07G161900.1 or Glyma.11G017900.1

6. acyl coenzyme A ligase x0, EC 6.2.1.3
   ATP + CoA + ocdca => PPi + AMP + H+ + strcoa  (peroxisome_0)
   Genes: Glyma.19G218300.1 or Glyma.12G047400.1 or Glyma.11G122500.1 or Glyma.14G149700.1 or Glyma.20G007900.1 or Glyma.03G221400.1 or Glyma.20G143900.1 or Glyma.01G225200.1 or Glyma.10G249700.1 or Glyma.20G060300.1 or Glyma.13G079900.1 or Glyma.05G216600.1 or Glyma.06G112900.1 or Glyma.07G161900.1 or Glyma.11G017900.1

7. acyl coenzyme A ligase d0, EC 6.2.1.3
   ATP + CoA + Docosanoate => PPi + AMP + H+ + Behenoyl-CoA  (stroma_0)
   Genes: Glyma.19G218300.1 or Glyma.12G047400.1 or Glyma.11G122500.1 or Glyma.14G149700.1 or Glyma.20G007900.1 or Glyma.03G221400.1 or Glyma.20G143900.1 or Glyma.01G225200.1 or Glyma.10G249700.1 or Glyma.20G060300.1 or Glyma.13G079900.1 or Glyma.05G216600.1 or Glyma.06G112900.1 or Glyma.07G161900.1 or Glyma.11G017900.1

8. acyl coenzyme A ligase r0, EC 6.2.1.3
   ATP + CoA + Docosanoate => PPi + AMP + H+ + Behenoyl-CoA  (endoplasmic_Reticulum_0)
   Genes: Glyma.19G218300.1 or Glyma.12G047400.1 or Glyma.11G122500.1 or Glyma.14G149700.1 or Glyma.20G007900.1 or Glyma.03G221400.1 or Glyma.20G143900.1 or Glyma.01G225200.1 or Glyma.10G249700.1 or Glyma.20G060300.1 or Glyma.13G079900.1 or Glyma.05G216600.1 or Glyma.06G112900.1 or Glyma.07G161900.1 or Glyma.11G017900.1

9. acyl coenzyme A ligase x0, EC 6.2.1.3
   ATP + CoA + Docosanoate => PPi + AMP + H+ + Behenoyl-CoA  (peroxisome_0)
   Genes: Glyma.19G218300.1 or Glyma.12G047400.1 or Glyma.11G122500.1 or Glyma.14G149700.1 or Glyma.20G007900.1 or Glyma.03G221400.1 or Glyma.20G143900.1 or Glyma.01G225200.1 or Glyma.10G249700.1 or Glyma.20G060300.1 or Glyma.13G079900.1 or Glyma.05G216600.1 or Glyma.06G112900.1 or Glyma.07G161900.1 or Glyma.11G017900.1